Paracoccus_MinimalMedia_sMMO (Riemer1818/cattlelyst_models_2021): Histidine metabolism
Organism: Paracoccus denitrificans
19 reactions and 40 genes.
The model file names no subsystems; reactions are grouped by the subsystem or pathway that their identifiers have in BiGG, VMH, KEGG or MetaCyc, so a group may be only a fragment of its pathway.

1. 5-Amino-2-oxopentanoate:2-oxoglutarate aminotransferase, EC 2.6.1.9
   2-Oxoglutarate + L-histidinol-phosphate <=> L-Glutamate + imidazole acetol-phosphate  (cytosol_0)
   Genes: fig|266.10.peg.1831 and fig|266.10.peg.4198

2. N-Formyl-L-glutamate amidohydrolase, EC 3.5.1.68
   H2O + N-Formyl-L-glutamate <=> L-Glutamate + Formate  (cytosol_0)
   Genes: fig|266.10.peg.2652 or fig|266.10.peg.4262

3. N-Formimino-L-glutamate formiminohydrolase, EC 3.5.3.8
   L-Glutamate + Formamide => H2O + N-Formimino-L-glutamate  (cytosol_0)
   Genes: fig|266.10.peg.2479

4. N-Formimino-L-glutamate iminohydrolase, EC 3.5.3.13
   H2O + N-Formimino-L-glutamate <=> NH3 + N-Formyl-L-glutamate  (cytosol_0)
   Genes: fig|266.10.peg.4259

5. 5-Formiminotetrahydrofolate:L-glutamate N-formiminotransferase, EC 2.1.2.5
   L-Glutamate + 5-Formiminotetrahydrofolate <=> Tetrahydrofolate + N-Formimino-L-glutamate  (cytosol_0)
   Genes: fig|266.10.peg.4188

6. N-Formyl-L-aspartate amidohydrolase, EC 3.5.1.15, 3.5.1.8
   H2O + N-Formyl-L-aspartate <=> L-Aspartate + Formate  (cytosol_0)
   Genes: fig|266.10.peg.806

7. 1 5 phospho D ribosyl ATP diphosphate phospho alpha D ribosyl transferase, EC 2.4.2.17
   ATP + PRPP => PPi + H+ + Phosphoribosyl-ATP  (cytosol_0)
   Genes: unknown gene and fig|266.10.peg.1423

8. Phosphoribosyl-ATP pyrophosphohydrolase, EC 3.6.1.31
   H2O + Phosphoribosyl-ATP => PPi + 2 H+ + Phosphoribosyl-AMP  (cytosol_0)
   Genes: fig|266.10.peg.1459 and (fig|266.10.peg.1904 or fig|266.10.peg.1039)

9. 1-(5-phospho-D-ribosyl)-AMP 1,6-hydrolase, EC 3.5.4.19
   H2O + Phosphoribosyl-AMP <=> phosphoribosylformiminoaicar-phosphate  (cytosol_0)
   Genes: ((fig|266.10.peg.1039 or fig|266.10.peg.1904) and fig|266.10.peg.1459) or fig|266.10.peg.4650

10. N 5 Phospho D ribosylformimino 5 amino 1 5 phospho D ribosyl 4 imidazolecarboxamide ketol isomerase, EC 5.3.1.16
   H+ + phosphoribosylformiminoaicar-phosphate <=> phosphoribulosylformimino-AICAR-phosphate  (cytosol_0)
   Genes: fig|266.10.peg.1461

11. Imidazole-glycerol-3-phosphate synthase, EC 2.4.2.-, 4.1.3.-, 4.3.2.10
   L-Glutamine + phosphoribulosylformimino-AICAR-phosphate => L-Glutamate + 2 H+ + D-erythro-imidazol-glycerol-phosphate + AICAR  (cytosol_0)
   Genes: unknown gene and fig|266.10.peg.1460

12. D-erythro-1-(Imidazol-4-yl)glycerol 3-phosphate hydro-lyase, EC 4.2.1.19
   D-erythro-imidazol-glycerol-phosphate => H2O + imidazole acetol-phosphate  (cytosol_0)
   Genes: fig|266.10.peg.1464 or fig|266.10.peg.1931

13. L-Histidinol-phosphate phosphohydrolase, EC 3.1.3.15
   H2O + L-histidinol-phosphate => Phosphate + L-Histidinol  (cytosol_0)
   Genes: fig|266.10.peg.3284 or fig|266.10.peg.1853

14. L-Histidinol:NAD+ oxidoreductase, EC 1.1.1.23
   NAD + L-Histidinol <=> NADH + H+ + L-Histidinal  (cytosol_0)
   Genes: fig|266.10.peg.1384 or fig|266.10.peg.1384

15. L-Histidinal:NAD+ oxidoreductase, EC 1.1.1.23
   H2O + NAD + L-Histidinal => NADH + 2 H+ + L-Histidine  (cytosol_0)
   Genes: fig|266.10.peg.1384 or fig|266.10.peg.1384

16. L histidine ammonia lyase urocanate forming, EC 4.3.1.3
   L-Histidine => NH3 + Urocanate  (cytosol_0)
   Genes: fig|266.10.peg.4261

17. 4,5-Dihydro-4-oxo-5-imidazolepropanoate hydro-lyase, EC 4.2.1.49
   H+ + 4-Imidazolone-5-propanoate <=> H2O + Urocanate  (cytosol_0)
   Genes: fig|266.10.peg.418 or fig|266.10.peg.4265

18. 4-imidazolone-5-propanoate amidohydrolase, EC 3.5.2.7
   H2O + H+ + 4-Imidazolone-5-propanoate => N-Formimino-L-glutamate  (cytosol_0)
   Genes: fig|266.10.peg.4260 or fig|266.10.peg.2676 or fig|266.10.peg.351

19. Imidazole acetaldehyde:NAD+ oxidoreductase, EC 1.2.1.3
   H2O + NAD + Imidazole acetaldehyde => NADH + 2 H+ + 4-Imidazoleacetate  (cytosol_0)
   Genes: fig|266.10.peg.4766 or fig|266.10.peg.1969 or fig|266.10.peg.4578 or fig|266.10.peg.1162 or fig|266.10.peg.1645 or fig|266.10.peg.3242 or fig|266.10.peg.4902 or fig|266.10.peg.3106 or fig|266.10.peg.157 or fig|266.10.peg.3311 or fig|266.10.peg.3490 or fig|266.10.peg.2948 or fig|266.10.peg.5146 or fig|266.10.peg.3341